Valine, leucine, and isoleucine metabolism in Enterobacter aerogenes EA1509E
Subsystem of AGORA2 Enterobacter aerogenes EA1509E, a genome-scale metabolic model of Enterobacter aerogenes EA1509E, version 2.01. It holds 36 reactions and 49 genes.

reaction | equation | compartment | EC | gene rule | PMID
ACOADH2: acyl-CoA dehydrogenase (Isobutiryl-CoA) | 2 isobutyryl-CoA(4-) + O2 → 2 2-Methylprop-2-enoyl-CoA + 2 H2O | cytosol | 1.3.8.1 | EAEROS_RS08870 or EAEROS_RS14515 | -
AHCVL: L-2-aminohexanedioate:L-cysteine:L-valine ligase (AMP-forming, valine-inverting) | L-2-aminoadipate(1-) + 3 ATP + L-cysteine + H2O + L-valine ⇌ 3 AMP + delta(L-2-Aminoadipyl)-L-cysteinyl-D-valine + 3 H+ + 3 Diphosphate | cytosol | - | WP_015369735.1 | -
ALAM: (2S)-alpha-Leucine 2,3-aminomutase | L-leucine ⇌ (3R)-beta-Leucine | cytosol | - | EAEROS_RS01750 | -
DHAD1: dihydroxy-acid dehydratase (2,3-dihydroxy-3-methylbutanoate) | (R)-2,3-Dihydroxy-3-methylbutanoate → 3-methyl-2-oxobutanoate + H2O | cytosol | 4.2.1.9 | 935296.3.3737.peg | -
3MOBS: 3-methyl-2-oxobutanoate synthase | 3-Carboxy-3-hydroxy-4-methylpentanoate + CoA + H+ ⇌ 3-methyl-2-oxobutanoate + Acetyl-CoA + H2O | cytosol | 2.3.3.13, 4.1.3.12 | 935296.3.3044.peg or 935296.3.4962.peg | -
VALTA: Valine Transaminase | 2-Oxoglutarate + L-valine ⇌ 3-methyl-2-oxobutanoate + L-glutamate | cytosol | 2.6.1.42, 2.6.1.6 | 935296.3.3738_18.peg | -
VPAMTr: Valine-pyruvate aminotransferase, reversible | Pyruvate + L-valine ⇌ 3-methyl-2-oxobutanoate + L-alanine | cytosol | 2.6.1.66 | 935296.3.4048.peg | -
ILETA: Isoleucine Transaminase | 2-Oxoglutarate + L-isoleucine ⇌ 3-methyl-2-oxopentanoate + L-glutamate | cytosol | 2.6.1.42 | 935296.3.3738_18.peg | -
OIVD3: 2-oxoisovalerate dehydrogenase (acylating; 3-methyl-2-oxopentanoate) | 3-methyl-2-oxopentanoate + CoA + NAD+ → 2-methylbutanoyl-CoA(4-) + CO2 + NADH | cytosol | 1.2.1.25 | - | -
ACOAD20: (S)-2-methylbutanoyl-CoA:oxygen 2,3-oxidoreductase | 2 2-methylbutanoyl-CoA(4-) + O2 → 2 2-methylcrotonoyl-CoA(4-) + 2 H2O | cytosol | 1.3.8.1 | EAEROS_RS08870 or EAEROS_RS14515 | -
LEUTA: Leucine Transaminase | 2-Oxoglutarate + L-leucine ⇌ 4-methyl-2-oxopentanoate + L-glutamate | cytosol | 2.6.1.42, 2.6.1.6, 2.6.1.67 | 935296.3.3738_18.peg | -
OIVD1r: 2-oxoisovalerate dehydrogenase (acylating; 4-methyl-2-oxopentaoate) | 4-methyl-2-oxopentanoate + CoA + NAD+ ⇌ CO2 + Isovaleryl-CoA + NADH | cytosol | 1.2.1.25 | - | -
ACOAD8: 3-Methylbutanoyl-CoA:(acceptor) 2,3-oxidoreductase | FAD + Isovaleryl-CoA ⇌ 3-methylbut-2-enoyl-CoA(4-) + FADH2 | cytosol | 1.3.8.4 | WP_015368623.1 | -
HIBD: 3 hydroxyisobutyrate dehydrogenase | 3-hydroxy-2-methylpropanoate + NAD+ → 2-methyl-3-oxopropanoate + H+ + NADH | cytosol | 1.1.1.31 | WP_071596036.1 or WP_015366935.1 or EAEROS_RS01445 or EAEROS_RS18325 or EAEROS_RS08605 | -
MMSAD1: methylmalonate-semialdehyde dehydrogenase | 2-methyl-3-oxopropanoate + CoA + NAD+ → CO2 + NADH + Propanoyl-CoA | cytosol | 1.2.1.27 | EAEROS_RS16780 | -
IPMD2: (2R,3S)-3-methylmalate:NAD+ oxidoreductase | D-erythro-3-Methylmalate + NAD+ → 2-Oxobutanoate + CO2 + NADH | cytosol | - | 935296.3.3045.peg | -
ACHBPL: (S)-2-Aceto-2-hydroxybutanoate pyruvate-lyase (carboxylating) | 2-Oxobutanoate + Hydroxy ethyl Thiamin diphosphate ⇌ (S)-2-Aceto-2-hydroxybutanoate + Thiamine diphosphate | cytosol | 2.2.1.6 | 935296.3.3041_7.peg or 935296.3.3042_6.peg or 935296.3.3739_7.peg or 935296.3.3740_6.peg or 935296.3.3908_6.peg or 935296.3.3909_7.peg | -
2AHBUTI: (S)-2-Aceto-2-hydroxybutanoate isomerase | (S)-2-Aceto-2-hydroxybutanoate ⇌ (R)-3-Hydroxy-3-methyl-2-oxopentanoate | cytosol | 1.1.1.86, 5.4.99.3 | (EAEROS_RS18660 or WP_015368893.1) or (EAEROS_RS18660 or WP_015368893.1) | -
23DHMPO: (R)-2,3-Dihydroxy-3-methylpentanoate:NADP+ oxidoreductase | (R)-2,3-Dihydroxy-3-methylpentanoate + NADP+ ⇌ (R)-3-Hydroxy-3-methyl-2-oxopentanoate + H+ + NADPH | cytosol | 1.1.1.86 | (EAEROS_RS18660 or WP_015368893.1) or (WP_015368893.1 or EAEROS_RS18660) | -
KARA2: ketol-acid reductoisomerase (2-Acetolactate) | (S)-2-Aceto-2-hydroxybutanoate + H+ + NADPH ⇌ (R)-2,3-Dihydroxy-3-methylpentanoate + NADP+ | cytosol | 1.1.1.86 | 935296.3.3734.peg | -
DHAD2: Dihydroxy-acid dehydratase (2,3-dihydroxy-3-methylpentanoate) | (R)-2,3-Dihydroxy-3-methylpentanoate → 3-methyl-2-oxopentanoate + H2O | cytosol | 4.2.1.9 | 935296.3.3737.peg | -
ACLS_a: pyruvatethiamin diphosphate acetaldehydetransferase | H+ + Pyruvate + Thiamine diphosphate → CO2 + Hydroxy ethyl Thiamin diphosphate | cytosol | 2.2.1.6 | (EAEROS_RS01360 or WP_015365519.1) or ((EAEROS_RS19525 or EAEROS_RS18690 or EAEROS_RS15210) and (ilvN [WP_015368257.1] or EAEROS_RS19530 or EAEROS_RS18685 or EAEROS_RS15205)) or EAEROS_RS08635 or EAEROS_RS15030 or WP_015366941.1 or (WP_015365519.1 or EAEROS_RS01360) | -
ACLS_b: 2-Acetolactate pyruvate-lyase (carboxylating) | (S)-2-Acetolactate + Thiamine diphosphate ⇌ Hydroxy ethyl Thiamin diphosphate + Pyruvate | cytosol | 2.2.1.6 | 935296.3.3041_7.peg or 935296.3.3042_6.peg or 935296.3.3739_7.peg or 935296.3.3740_6.peg or 935296.3.3908_6.peg or 935296.3.3909_7.peg | -
ACLS: acetolactate synthase | H+ + 2 Pyruvate → (S)-2-Acetolactate + CO2 | cytosol | 2.2.1.6 | WP_015366941.1 | -
ALACI: (S)-2-Acetolactate isomerase | (S)-2-Acetolactate ⇌ 2-Oxo-3-hydroxyisovalerate | cytosol | 5.4.99.3, 1.1.1.86 | 935296.3.3734.peg | -
KARA3: ketol-acid reductoisomerase (2,3-dihydroxy-3-methylbutanoate) | (R)-2,3-Dihydroxy-3-methylbutanoate + NADP+ ⇌ 2-Oxo-3-hydroxyisovalerate + H+ + NADPH | cytosol | 1.1.1.86 | 935296.3.3734.peg | -
KARA1: ketol-acid reductoisomerase (2,3-dihydroxy-3-methylbutanoate) | (R)-2,3-Dihydroxy-3-methylbutanoate + NADP+ ⇌ (S)-2-Acetolactate + H+ + NADPH | cytosol | 1.1.1.86 | 935296.3.3734.peg | -
LPAMS: Lipoamide synthase | S-Acetyldihydrolipoamide + Thiamine diphosphate → Hydroxy ethyl Thiamin diphosphate + lipoamide | cytosol | 1.2.4.1 | EAEROS_RS15030 | -
IPMDr: 3-isopropylmalate dehydrogenase (EC 1.1.1.85) | 3-Carboxy-2-hydroxy-4-methylpentanoate + NAD+ ⇌ 3-Carboxy-4-methyl-2-oxopentanoate + H+ + NADH | cytosol | 1.1.1.85 | 935296.3.3045.peg | -
OMCDC: 2-Oxo-4-methyl-3-carboxypentanoate decarboxylation | 3-Carboxy-4-methyl-2-oxopentanoate + H+ → 4-methyl-2-oxopentanoate + CO2 | cytosol | 1.1.1.85 | - | -
IPPMIa: 3-isopropylmalate dehydratase | 3-Carboxy-2-hydroxy-4-methylpentanoate ⇌ 2-Isopropylmaleate + H2O | cytosol | 4.2.1.33 | 935296.3.3046_15.peg or 935296.3.3047_16.peg | -
IPPMIb: 2-isopropylmalate hydratase | 2-Isopropylmaleate + H2O ⇌ 3-Carboxy-3-hydroxy-4-methylpentanoate | cytosol | 4.2.1.33 | 935296.3.3046_15.peg or 935296.3.3047_16.peg | -
MACCOAT: 2-Methylacetyl-CoA thiolase | 2-methylacetoacetyl-CoA(4-) + CoA → Acetyl-CoA + Propanoyl-CoA | cytosol | 2.3.1.16 | WP_015368838.1 or WP_015366934.1 or EAEROS_RS01440 or WP_015365536.1 or EAEROS_RS08600 or EAEROS_RS18330 | -
MMCOAHL: (2R,3S)-2-methylmalyl-CoA hydro-lyase (2-methylfumaryl-CoA-forming) | L-erythro-3-Methylmalyl-CoA ⇌ H2O + H+ + Mesaconyl-CoA | cytosol | - | EAEROS_RS01445 or EAEROS_RS18325 or EAEROS_RS03780 | -
MMSAD3: methylmalonate-semialdehyde dehydrogenase (malonic semialdehyde) | CoA + 3-oxopropanoate + NAD+ → Acetyl-CoA + CO2 + NADH | cytosol | 1.2.1.27 | EAEROS_RS16780 | -
OCOAT1: 3-oxoacid CoA-transferase (Succinyl-CoA: acetoacetate) | Acetoacetate + Succinyl-CoA → Acetoacetyl-CoA + Succinate | cytosol | 2.8.3.5 | EAEROS_RS08595 or EAEROS_RS08590 | -

Genes: EAEROS_RS18660, WP_015368893.1, 935296.3.3044.peg, 935296.3.4962.peg, 935296.3.3041_7.peg, 935296.3.3042_6.peg, 935296.3.3739_7.peg, 935296.3.3740_6.peg, 935296.3.3908_6.peg, 935296.3.3909_7.peg, WP_015366941.1, EAEROS_RS01360, WP_015365519.1, EAEROS_RS19525, EAEROS_RS18690, EAEROS_RS15210, ilvN, EAEROS_RS19530, EAEROS_RS18685, EAEROS_RS15205, EAEROS_RS08635, EAEROS_RS15030, EAEROS_RS08870, EAEROS_RS14515, WP_015368623.1, WP_015369735.1, 935296.3.3734.peg, EAEROS_RS01750, 935296.3.3737.peg, WP_071596036.1, WP_015366935.1, EAEROS_RS01445, EAEROS_RS18325, EAEROS_RS08605, 935296.3.3738_18.peg, 935296.3.3045.peg, 935296.3.3046_15.peg, 935296.3.3047_16.peg, WP_015368838.1, WP_015366934.1, EAEROS_RS01440, WP_015365536.1, EAEROS_RS08600, EAEROS_RS18330, EAEROS_RS03780, EAEROS_RS16780, EAEROS_RS08595, EAEROS_RS08590, 935296.3.4048.peg